One subsystem of filtered-Reactions.tbl (DriesClose/Validation-PaRMMoSaHN), a genome-scale metabolic model of an organism or community that the file does not name: 19 reactions and 10 genes.

- Ribose 1-phosphate <-> ribose-5-phosphate in the cytosol. D-Ribose 1,5-phosphomutase (EC 5.4.2.7, 2.7.5.6), encoded by OCPOBL_01115 or OCPOBL_11070 or OCPOBL_15870 or OCPOBL_27330.
- beta-D-Glucose + ATP -> H+ + ADP + beta-D-Glucose 6-phosphate in the cytosol. ATP:beta-D-glucose 6-phosphotransferase (EC 2.7.1.1, 2.7.1.2), encoded by OCPOBL_00040.
- D-glucose-6-phosphate <-> beta-D-Glucose 6-phosphate in the cytosol. alpha-D-Glucose 6-phosphate ketol-isomerase (EC 5.3.1.9), encoded by OCPOBL_16605 or OCPOBL_20340.
- beta-D-Glucose 6-phosphate <-> D-fructose-6-phosphate in the cytosol. beta-D-Glucose 6-phosphate ketol-isomerase (EC 5.3.1.9), encoded by OCPOBL_16605 or OCPOBL_20340.
- D-glucose-6-phosphate <-> D-fructose-6-phosphate in the cytosol. D-glucose-6-phosphate aldose-ketose-isomerase (EC 5.3.1.9), encoded by OCPOBL_16605 or OCPOBL_20340.
- Glucose-1-phosphate <-> beta-D-Glucose 6-phosphate in the cytosol. alpha-D-glucose 1,6-phosphomutase (EC 5.4.2.2, 2.7.5.1), encoded by OCPOBL_27330.
- alpha-D-Hexose 1-phosphate <-> alpha-D-Hexose 6-phosphate in the cytosol. alpha-D-Hexose 1-phosphate 1,6-phosphomutase (EC 5.4.2.2, 2.7.5.1), encoded by OCPOBL_27330.
- Phosphate + Starch -> Glucose-1-phosphate + Amylose in the cytosol. 1,4-alpha-D-Glucan:orthophosphate alpha-D-glucosyltransferase (EC 2.4.1.1), encoded by OCPOBL_18575.
- Glucose-1-phosphate <-> D-glucose-6-phosphate in the cytosol. alpha-D-Glucose 1-phosphate 1,6-phosphomutase (EC 5.4.2.2, 2.7.5.1), encoded by OCPOBL_27330.
- Phosphate + branching glycogen <-> Glucose-1-phosphate + glycogen(n-1)branch in the cytosol. glycogen phosphorylase (EC 2.4.1.1), encoded by OCPOBL_18575.
- Maltose + Amylotriose <-> D-Glucose + Maltotetraose in the cytosol. Amylomaltase (maltotriose) (EC 2.4.1.25, 2.4.1.3), encoded by OCPOBL_01480 or OCPOBL_12160.
- D-Glucose + ATP -> H+ + ADP + D-glucose-6-phosphate in the cytosol. ATP:D-glucose 6-phosphotransferase (EC 2.7.1.1, 2.7.1.2), encoded by OCPOBL_00040.
- Maltose + Maltotetraose <-> D-Glucose + Maltopentaose in the cytosol. Amylomaltase (maltotetraose) (EC 2.4.1.25, 2.4.1.3), encoded by OCPOBL_01480 or OCPOBL_12160.
- Maltose + Maltopentaose <-> D-Glucose + Maltohexaose in the cytosol. Amylomaltase (maltopentaose) (EC 2.4.1.25, 2.4.1.3), encoded by OCPOBL_01480 or OCPOBL_12160.
- Maltose + Maltohexaose <-> D-Glucose + Maltoheptaose in the cytosol. Amylomaltase (maltohexaose) (EC 2.4.1.25, 2.4.1.3), encoded by OCPOBL_01480 or OCPOBL_12160.
- Ribose 1-phosphate <-> alpha-D-Ribose 5-phosphate in the cytosol. D-Ribose 1,5-phosphomutase (EC 5.4.2.7, 2.7.5.6), encoded by OCPOBL_01115 or OCPOBL_11070 or OCPOBL_15870 or OCPOBL_27330.
- ATP + ALPHA-D-GLUCOSE -> H+ + ADP + 6-O-phosphonato-alpha-D-glucopyranose in the cytosol. ATP:alpha-D-glucose 6-phosphotransferase (EC 2.7.1.1, 2.7.1.2), encoded by OCPOBL_00040.
- 6-O-phosphonato-alpha-D-glucopyranose <-> 6-O-phosphonato-beta-D-fructofuranose in the cytosol. alpha-D-Glucose 6-phosphate ketol-isomerase (EC 5.3.1.9), encoded by OCPOBL_16605 or OCPOBL_20340.
- Phosphate + Dextrin -> Glucose-1-phosphate + Amylose in the cytosol. R06185 (EC 2.4.1.1), encoded by OCPOBL_18575.

Subsystem: sucrose biosynthesis II